One subsystem of Recon3D_copy (cdanielmachado/fluxbound), a genome-scale metabolic model of Homo sapiens: 9 reactions and 100 genes (part 75 of 92).
The model file names no subsystems; reactions are grouped by the subsystem or pathway that their identifiers have in BiGG, VMH, KEGG or MetaCyc, so a group may be only a fragment of its pathway.

(continued) and DMAC2L and NSF and ATP5F1A and ATP5F1B and ATP5F1C and ATP5F1D and ATP5F1E and ATP5PB and ATP5MC3 and ATP5ME and ATP5PF and ATP5PO and ATP5MF) or (ATP5PD and ATP5MG and ATP5MGL and DMAC2L and NSF and ATP5F1A and ATP5F1B and ATP5F1C and ATP5F1D and ATP5F1E and ATP5PB and ATP5MC3 and ATP5ME and ATP5PF and ATP5PO and ATP5MF) or (ATP5PD and ATP5MG and ATP5MGL and DMAC2L and NSF and ATP5F1A and ATP5F1B and ATP5F1C and ATP5F1D and ATP5F1E and ATP5PB and ATP5MC3 and ATP5ME and ATP5PF and ATP5PO and ATP5MF) or (ATP5PD and ATP5MG and ATP5MGL and DMAC2L and NSF and ATP5F1A and ATP5F1B and ATP5F1C and ATP5F1D and ATP5F1E and ATP5PB and ATP5MC3 and ATP5ME and ATP5PF and ATP5PO and ATP5MF) or (ATP5PD and ATP5MG and ATP5MGL and DMAC2L and NSF and ATP5F1A and ATP5F1B and ATP5F1C and ATP5F1D and ATP5F1E and ATP5PB and ATP5MC3 and ATP5ME and ATP5PF and ATP5PO and ATP5MF) or (ATP5PD and ATP5MG and ATP5MGL and DMAC2L and NSF and ATP5F1A and ATP5F1B and ATP5F1C and ATP5F1D and ATP5F1E and ATP5PB and ATP5MC3 and ATP5ME and ATP5PF and ATP5PO and ATP5MF) or (ATP5PD and ATP5MG and ATP5MGL and DMAC2L and NSF and ATP5F1A and ATP5F1B and ATP5F1C and ATP5F1D and ATP5F1E and ATP5PB and ATP5MC3 and ATP5ME and ATP5PF and ATP5PO and ATP5MF) or (ATP5PD and ATP5MG and ATP5MGL and DMAC2L and NSF and ATP5F1A and ATP5F1B and ATP5F1C and ATP5F1D and ATP5F1E and ATP5PB and ATP5MC3 and ATP5ME and ATP5PF and ATP5PO and ATP5MF) or (ATP5PD and ATP5MG and ATP5MGL and DMAC2L and NSF and ATP5F1A and ATP5F1B and ATP5F1C and ATP5F1D and ATP5F1E and ATP5PB and ATP5MC3 and ATP5ME and ATP5PF and ATP5PO and ATP5MF) or (ATP5PD and ATP5MG and ATP5MGL and DMAC2L and NSF and ATP5F1A and ATP5F1B and ATP5F1C and ATP5F1D and ATP5F1E and ATP5PB and ATP5MC3 and ATP5ME and ATP5PF and ATP5PO and ATP5MF) or (ATP5PD and ATP5MG and ATP5MGL and DMAC2L and NSF and ATP5F1A and ATP5F1B and ATP5F1C and ATP5F1D and ATP5F1E and ATP5PB and ATP5MC3 and ATP5ME and ATP5PF and ATP5PO and ATP5MF) or (ATP5PD and ATP5MG and ATP5MGL and DMAC2L and NSF and ATP5F1A and ATP5F1B and ATP5F1C and ATP5F1D and ATP5F1E and ATP5PB and ATP5MC3 and ATP5ME and ATP5PF and ATP5PO and ATP5MF) or (ATP5PD and ATP5MG and ATP5MGL and DMAC2L and NSF and ATP5F1A and ATP5F1B and ATP5F1C and ATP5F1D and ATP5F1E and ATP5PB and ATP5MC3 and ATP5ME and ATP5PF and ATP5PO and ATP5MF) or (ATP5PD and ATP5MG and ATP5MGL and DMAC2L and NSF and ATP5F1A and ATP5F1B and ATP5F1C and ATP5F1D and ATP5F1E and ATP5PB and ATP5MC3 and ATP5ME and ATP5PF and ATP5PO and ATP5MF) or (ATP5PD and ATP5MG and ATP5MGL and DMAC2L and NSF and ATP5F1A and ATP5F1B and ATP5F1C and ATP5F1D and ATP5F1E and ATP5PB and ATP5MC3 and ATP5ME and ATP5PF and ATP5PO and ATP5MF) or (ATP5PD and ATP5MG and ATP5MGL and DMAC2L and NSF and ATP5F1A and ATP5F1B and ATP5F1C and ATP5F1D and ATP5F1E and ATP5PB and ATP5MC3 and ATP5ME and ATP5PF and ATP5PO and ATP5MF) or (ATP5PD and ATP5MG and ATP5MGL and DMAC2L and NSF and ATP5F1A and ATP5F1B and ATP5F1C and ATP5F1D and ATP5F1E and ATP5PB and ATP5MC3 and ATP5ME and ATP5PF and ATP5PO and ATP5MF) or (ATP5PD and ATP5MG and ATP5MGL and DMAC2L and NSF and ATP5F1A and ATP5F1B and ATP5F1C and ATP5F1D and ATP5F1E and ATP5PB and ATP5MC3 and ATP5ME and ATP5PF and ATP5PO and ATP5MF) or (ATP5PD and ATP5MG and ATP5MGL and DMAC2L and NSF and ATP5F1A and ATP5F1B and ATP5F1C and ATP5F1D and ATP5F1E and ATP5PB and ATP5MC3 and ATP5ME and ATP5PF and ATP5PO and ATP5MF) or (ATP5PD and ATP5MG and ATP5MGL and DMAC2L and NSF and ATP5F1A and ATP5F1B and ATP5F1C and ATP5F1D and ATP5F1E and ATP5PB and ATP5MC3 and ATP5ME and ATP5PF and ATP5PO and ATP5MF) or (ATP5PD and ATP5MG and ATP5MGL and DMAC2L and NSF and ATP5F1A and ATP5F1B and ATP5F1C and ATP5F1D and ATP5F1E and ATP5PB and ATP5MC3 and ATP5ME and ATP5PF and ATP5PO and ATP5MF) or (ATP5PD and ATP5MG and ATP5MGL and DMAC2L and NSF and ATP5F1A and ATP5F1B and ATP5F1C and ATP5F1D and ATP5F1E and ATP5PB and ATP5MC3 and ATP5ME and ATP5PF and ATP5PO and ATP5MF) or (ATP5PD and ATP5MG and ATP5MGL and DMAC2L and NSF and ATP5F1A and ATP5F1B and ATP5F1C and ATP5F1D and ATP5F1E and ATP5PB and ATP5MC3 and ATP5ME and ATP5PF and ATP5PO and ATP5MF) or (ATP5PD and ATP5MG and ATP5MGL and DMAC2L and NSF and ATP5F1A and ATP5F1B and ATP5F1C and ATP5F1D and ATP5F1E and ATP5PB and ATP5MC3 and ATP5ME and ATP5PF and ATP5PO and ATP5MF) or (ATP5PD and ATP5MG and ATP5MGL and DMAC2L and NSF and ATP5F1A and ATP5F1B and ATP5F1C and ATP5F1D and ATP5F1E and ATP5PB and ATP5MC3 and ATP5ME and ATP5PF and ATP5PO and ATP5MF) or (ATP5PD and ATP5MG and ATP5MGL and DMAC2L and NSF and ATP5F1A and ATP5F1B and ATP5F1C and ATP5F1D and ATP5F1E and ATP5PB and ATP5MC3 and ATP5ME and ATP5PF and ATP5PO and ATP5MF) or (ATP5PD and ATP5MG and ATP5MGL and DMAC2L and NSF and ATP5F1A and ATP5F1B and ATP5F1C and ATP5F1D and ATP5F1E and ATP5PB and ATP5MC3 and ATP5ME and ATP5PF and ATP5PO and ATP5MF) or (ATP5PD and ATP5MG and ATP5MGL and DMAC2L and NSF and ATP5F1A and ATP5F1B and ATP5F1C and ATP5F1D and ATP5F1E and ATP5PB and ATP5MC1 and ATP5ME and ATP5PF and ATP5PO and ATP5MF) or (ATP5PD and ATP5MG and ATP5MGL and DMAC2L and NSF and ATP5F1A and ATP5F1B and ATP5F1C and ATP5F1D and ATP5F1E and ATP5PB and ATP5MC1 and ATP5ME and ATP5PF and ATP5PO and ATP5MF) or (ATP5PD and ATP5MG and ATP5MGL and DMAC2L and NSF and ATP5F1A and ATP5F1B and ATP5F1C and ATP5F1D and ATP5F1E and ATP5PB and ATP5MC1 and ATP5ME and ATP5PF and ATP5PO and ATP5MF) or (ATP5PD and ATP5MG and ATP5MGL and DMAC2L and NSF and ATP5F1A and ATP5F1B and ATP5F1C and ATP5F1D and ATP5F1E and ATP5PB and ATP5MC1 and ATP5ME and ATP5PF and ATP5PO and ATP5MF) or (ATP5PD and ATP5MG and ATP5MGL and DMAC2L and NSF and ATP5F1A and ATP5F1B and ATP5F1C and ATP5F1D and ATP5F1E and ATP5PB and ATP5MC1 and ATP5ME and ATP5PF and ATP5PO and ATP5MF) or (ATP5PD and ATP5MG and ATP5MGL and DMAC2L and NSF and ATP5F1A and ATP5F1B and ATP5F1C and ATP5F1D and ATP5F1E and ATP5PB and ATP5MC1 and ATP5ME and ATP5PF and ATP5PO and ATP5MF) or (ATP5PD and ATP5MG and ATP5MGL and DMAC2L and NSF and ATP5F1A and ATP5F1B and ATP5F1C and ATP5F1D and ATP5F1E and ATP5PB and ATP5MC1 and ATP5ME and ATP5PF and ATP5PO and ATP5MF) or (ATP5PD and ATP5MG and ATP5MGL and DMAC2L and NSF and ATP5F1A and ATP5F1B and ATP5F1C and ATP5F1D and ATP5F1E and ATP5PB and ATP5MC1 and ATP5ME and ATP5PF and ATP5PO and ATP5MF) or (ATP5PD and ATP5MG and ATP5MGL and DMAC2L and NSF and ATP5F1A and ATP5F1B and ATP5F1C and ATP5F1D and ATP5F1E and ATP5PB and ATP5MC1 and ATP5ME and ATP5PF and ATP5PO and ATP5MF) or (ATP5PD and ATP5MG and ATP5MGL and DMAC2L and NSF and ATP5F1A and ATP5F1B and ATP5F1C and ATP5F1D and ATP5F1E and ATP5PB and ATP5MC1 and ATP5ME and ATP5PF and ATP5PO and ATP5MF) or (ATP5PD and ATP5MG and ATP5MGL and DMAC2L and NSF and ATP5F1A and ATP5F1B and ATP5F1C and ATP5F1D and ATP5F1E and ATP5PB and ATP5MC1 and ATP5ME and ATP5PF and ATP5PO and ATP5MF) or (ATP5PD and ATP5MG and ATP5MGL and DMAC2L and NSF and ATP5F1A and ATP5F1B and ATP5F1C and ATP5F1D and ATP5F1E and ATP5PB and ATP5MC1 and ATP5ME and ATP5PF and ATP5PO and ATP5MF) or (ATP5PD and ATP5MG and ATP5MGL and DMAC2L and NSF and ATP5F1A and ATP5F1B and ATP5F1C and ATP5F1D and ATP5F1E and ATP5PB and ATP5MC1 and ATP5ME and ATP5PF and ATP5PO and ATP5MF) or (ATP5PD and ATP5MG and ATP5MGL and DMAC2L and NSF and ATP5F1A and ATP5F1B and ATP5F1C and ATP5F1D and ATP5F1E and ATP5PB and ATP5MC1 and ATP5ME and ATP5PF and ATP5PO and ATP5MF) or (ATP5PD and ATP5MG and ATP5MGL and DMAC2L and NSF and ATP5F1A and ATP5F1B and ATP5F1C and ATP5F1D and ATP5F1E and ATP5PB and ATP5MC1 and ATP5ME and ATP5PF and ATP5PO and ATP5MF) or (ATP5PD and ATP5MG and ATP5MGL and DMAC2L and NSF and ATP5F1A and ATP5F1B and ATP5F1C and ATP5F1D and ATP5F1E and ATP5PB and ATP5MC1 and ATP5ME and ATP5PF and ATP5PO and ATP5MF) or (ATP5PD and ATP5MG and ATP5MGL and DMAC2L and NSF and ATP5F1A and ATP5F1B and ATP5F1C and ATP5F1D and ATP5F1E and ATP5PB and ATP5MC1 and ATP5ME and ATP5PF and ATP5PO and ATP5MF) or (ATP5PD and ATP5MG and ATP5MGL and DMAC2L and NSF and ATP5F1A and ATP5F1B and ATP5F1C and ATP5F1D and ATP5F1E and ATP5PB and ATP5MC1 and ATP5ME and ATP5PF and ATP5PO and ATP5MF) or (ATP5PD and ATP5MG and ATP5MGL and DMAC2L and NSF and ATP5F1A and ATP5F1B and ATP5F1C and ATP5F1D and ATP5F1E and ATP5PB and ATP5MC1 and ATP5ME and ATP5PF and ATP5PO and ATP5MF) or (ATP5PD and ATP5MG and ATP5MGL and DMAC2L and NSF and ATP5F1A and ATP5F1B and ATP5F1C and ATP5F1D and ATP5F1E and ATP5PB and ATP5MC1 and ATP5ME and ATP5PF and ATP5PO and ATP5MF) or (ATP5PD and ATP5MG and ATP5MGL and DMAC2L and NSF and ATP5F1A and ATP5F1B and ATP5F1C and ATP5F1D and ATP5F1E and ATP5PB and ATP5MC1 and ATP5ME and ATP5PF and ATP5PO and ATP5MF) or (ATP5PD and ATP5MG and ATP5MGL and DMAC2L and NSF and ATP5F1A and ATP5F1B and ATP5F1C and ATP5F1D and ATP5F1E and ATP5PB and ATP5MC1 and ATP5ME and ATP5PF and ATP5PO and ATP5MF) or (ATP5PD and ATP5MG and ATP5MGL and DMAC2L and NSF and ATP5F1A and ATP5F1B and ATP5F1C and ATP5F1D and ATP5F1E and ATP5PB and ATP5MC1 and ATP5ME and ATP5PF and ATP5PO and ATP5MF) or (ATP5PD and ATP5MG and ATP5MGL and DMAC2L and NSF and ATP5F1A and ATP5F1B and ATP5F1C and ATP5F1D and ATP5F1E and ATP5PB and ATP5MC1 and ATP5ME and ATP5PF and ATP5PO and ATP5MF) or (ATP5PD and ATP5MG and ATP5MGL and DMAC2L and NSF and ATP5F1A and ATP5F1B and ATP5F1C and ATP5F1D and ATP5F1E and ATP5PB and ATP5MC1 and ATP5ME and ATP5PF and ATP5PO and ATP5MF) or (ATP5PD and ATP5MG and ATP5MGL and DMAC2L and NSF and ATP5F1A and ATP5F1B and ATP5F1C and ATP5F1D and ATP5F1E and ATP5PB and ATP5MC1 and ATP5ME and ATP5PF and ATP5PO and ATP5MF) or (ATP5PD and ATP5MG and ATP5MGL and DMAC2L and NSF and ATP5F1A and ATP5F1B and ATP5F1C and ATP5F1D and ATP5F1E and ATP5PB and ATP5MC1 and ATP5ME and ATP5PF and ATP5PO and ATP5MF) or (ATP5PD and ATP5MG and ATP5MGL and DMAC2L and NSF and ATP5F1A and ATP5F1B and ATP5F1C and ATP5F1D and ATP5F1E and ATP5PB and ATP5MC1 and ATP5ME and ATP5PF and ATP5PO and ATP5MF) or (ATP5PD and ATP5MG and ATP5MGL and DMAC2L and NSF and ATP5F1A and ATP5F1B and ATP5F1C and ATP5F1D and ATP5F1E and ATP5PB and ATP5MC1 and ATP5ME and ATP5PF and ATP5PO and ATP5MF) or (ATP5PD and ATP5MG and ATP5MGL and DMAC2L and NSF and ATP5F1A and ATP5F1B and ATP5F1C and ATP5F1D and ATP5F1E and ATP5PB and ATP5MC1 and ATP5ME and ATP5PF and ATP5PO and ATP5MF) or (ATP5PD and ATP5MG and ATP5MGL and DMAC2L and NSF and ATP5F1A and ATP5F1B and ATP5F1C and ATP5F1D and ATP5F1E and ATP5PB and ATP5MC2 and ATP5ME and ATP5PF and ATP5PO and ATP5MF) or (ATP5PD and ATP5MG and ATP5MGL and DMAC2L and NSF and ATP5F1A and ATP5F1B and ATP5F1C and ATP5F1D and ATP5F1E and ATP5PB and ATP5MC2 and ATP5ME and ATP5PF and ATP5PO and ATP5MF) or (ATP5PD and ATP5MG and ATP5MGL and DMAC2L and NSF and ATP5F1A and ATP5F1B and ATP5F1C and ATP5F1D and ATP5F1E and ATP5PB and ATP5MC2 and ATP5ME and ATP5PF and ATP5PO and ATP5MF) or (ATP5PD and ATP5MG and ATP5MGL and DMAC2L and NSF and ATP5F1A and ATP5F1B and ATP5F1C and ATP5F1D and ATP5F1E and ATP5PB and ATP5MC2 and ATP5ME and ATP5PF and ATP5PO and ATP5MF) or (ATP5PD and ATP5MG and ATP5MGL and DMAC2L and NSF and ATP5F1A and ATP5F1B and ATP5F1C and ATP5F1D and ATP5F1E and ATP5PB and ATP5MC2 and ATP5ME and ATP5PF and ATP5PO and ATP5MF) or (ATP5PD and ATP5MG and ATP5MGL and DMAC2L and NSF and ATP5F1A and ATP5F1B and ATP5F1C and ATP5F1D and ATP5F1E and ATP5PB and ATP5MC2 and ATP5ME and ATP5PF and ATP5PO and ATP5MF) or (ATP5PD and ATP5MG and ATP5MGL and DMAC2L and NSF and ATP5F1A and ATP5F1B and ATP5F1C and ATP5F1D and ATP5F1E and ATP5PB and ATP5MC2 and ATP5ME and ATP5PF and ATP5PO and ATP5MF) or (ATP5PD and ATP5MG and ATP5MGL and DMAC2L and NSF and ATP5F1A and ATP5F1B and ATP5F1C and ATP5F1D and ATP5F1E and ATP5PB and ATP5MC2 and ATP5ME and ATP5PF and ATP5PO and ATP5MF) or (ATP5PD and ATP5MG and ATP5MGL and DMAC2L and NSF and ATP5F1A and ATP5F1B and ATP5F1C and ATP5F1D and ATP5F1E and ATP5PB and ATP5MC2 and ATP5ME and ATP5PF and ATP5PO and ATP5MF) or (ATP5PD and ATP5MG and ATP5MGL and DMAC2L and NSF and ATP5F1A and ATP5F1B and ATP5F1C and ATP5F1D and ATP5F1E and ATP5PB and ATP5MC2 and ATP5ME and ATP5PF and ATP5PO and ATP5MF) or (ATP5PD and ATP5MG and ATP5MGL and DMAC2L and NSF and ATP5F1A and ATP5F1B and ATP5F1C and ATP5F1D and ATP5F1E and ATP5PB and ATP5MC2 and ATP5ME and ATP5PF and ATP5PO and ATP5MF) or (ATP5PD and ATP5MG and ATP5MGL and DMAC2L and NSF and ATP5F1A and ATP5F1B and ATP5F1C and ATP5F1D and ATP5F1E and ATP5PB and ATP5MC2 and ATP5ME and ATP5PF and ATP5PO and ATP5MF) or (ATP5PD and ATP5MG and ATP5MGL and DMAC2L and NSF and ATP5F1A and ATP5F1B and ATP5F1C and ATP5F1D and ATP5F1E and ATP5PB and ATP5MC2 and ATP5ME and ATP5PF and ATP5PO and ATP5MF) or (ATP5PD and ATP5MG and ATP5MGL and DMAC2L and NSF and ATP5F1A and ATP5F1B and ATP5F1C and ATP5F1D and ATP5F1E and ATP5PB and ATP5MC2 and ATP5ME and ATP5PF and ATP5PO and ATP5MF) or (ATP5PD and ATP5MG and ATP5MGL and DMAC2L and NSF and ATP5F1A and ATP5F1B and ATP5F1C and ATP5F1D and ATP5F1E and ATP5PB and ATP5MC2 and ATP5ME and ATP5PF and ATP5PO and ATP5MF) or (ATP5PD and ATP5MG and ATP5MGL and DMAC2L and NSF and ATP5F1A and ATP5F1B and ATP5F1C and ATP5F1D and ATP5F1E and ATP5PB and ATP5MC2 and ATP5ME and ATP5PF and ATP5PO and ATP5MF) or (ATP5PD and ATP5MG and ATP5MGL and DMAC2L and NSF and ATP5F1A and ATP5F1B and ATP5F1C and ATP5F1D and ATP5F1E and ATP5PB and ATP5MC2 and ATP5ME and ATP5PF and ATP5PO and ATP5MF) or (ATP5PD and ATP5MG and ATP5MGL and DMAC2L and NSF and ATP5F1A and ATP5F1B and ATP5F1C and ATP5F1D and ATP5F1E and ATP5PB and ATP5MC2 and ATP5ME and ATP5PF and ATP5PO and ATP5MF) or (ATP5PD and ATP5MG and ATP5MGL and DMAC2L and NSF and ATP5F1A and ATP5F1B and ATP5F1C and ATP5F1D and ATP5F1E and ATP5PB and ATP5MC2 and ATP5ME and ATP5PF and ATP5PO and ATP5MF) or (ATP5PD and ATP5MG and ATP5MGL and DMAC2L and NSF and ATP5F1A and ATP5F1B and ATP5F1C and ATP5F1D and ATP5F1E and ATP5PB and ATP5MC2 and ATP5ME and ATP5PF and ATP5PO and ATP5MF) or (ATP5PD and ATP5MG and ATP5MGL and DMAC2L and NSF and ATP5F1A and ATP5F1B and ATP5F1C and ATP5F1D and ATP5F1E and ATP5PB and ATP5MC2 and ATP5ME and ATP5PF and ATP5PO and ATP5MF) or (ATP5PD and ATP5MG and ATP5MGL and DMAC2L and NSF and ATP5F1A and ATP5F1B and ATP5F1C and ATP5F1D and ATP5F1E and ATP5PB and ATP5MC2 and ATP5ME and ATP5PF and ATP5PO and ATP5MF) or (ATP5PD and ATP5MG and ATP5MGL and DMAC2L and NSF and ATP5F1A and ATP5F1B and ATP5F1C and ATP5F1D and ATP5F1E and ATP5PB and ATP5MC2 and ATP5ME and ATP5PF and ATP5PO and ATP5MF) or (ATP5PD and ATP5MG and ATP5MGL and DMAC2L and NSF and ATP5F1A and ATP5F1B and ATP5F1C and ATP5F1D and ATP5F1E and ATP5PB and ATP5MC2 and ATP5ME and ATP5PF and ATP5PO and ATP5MF) or (ATP5PD and ATP5MG and ATP5MGL and DMAC2L and NSF and ATP5F1A and ATP5F1B and ATP5F1C and ATP5F1D and ATP5F1E and ATP5PB and ATP5MC2 and ATP5ME and ATP5PF and ATP5PO and ATP5MF) or (ATP5PD and ATP5MG and ATP5MGL and DMAC2L and NSF and ATP5F1A and ATP5F1B and ATP5F1C and ATP5F1D and ATP5F1E and ATP5PB and ATP5MC2 and ATP5ME and ATP5PF and ATP5PO and ATP5MF) or (ATP5PD and ATP5MG and ATP5MGL and DMAC2L and NSF and ATP5F1A and ATP5F1B and ATP5F1C and ATP5F1D and ATP5F1E and ATP5PB and ATP5MC2 and ATP5ME and ATP5PF and ATP5PO and ATP5MF) or (ATP5PD and ATP5MG and ATP5MGL and DMAC2L and NSF and ATP5F1A and ATP5F1B and ATP5F1C and ATP5F1D and ATP5F1E and ATP5PB and ATP5MC2 and ATP5ME and ATP5PF and ATP5PO and ATP5MF) or (ATP5PD and ATP5MG and ATP5MGL and DMAC2L and NSF and ATP5F1A and ATP5F1B and ATP5F1C and ATP5F1D and ATP5F1E and ATP5PB and ATP5MC2 and ATP5ME and ATP5PF and ATP5PO and ATP5MF) or (ATP5PD and ATP5MG and ATP5MGL and DMAC2L and NSF and ATP5F1A and ATP5F1B and ATP5F1C and ATP5F1D and ATP5F1E and ATP5PB and ATP5MC2 and ATP5ME and ATP5PF and ATP5PO and ATP5MF) or (ATP5PD and ATP5MG and ATP5MGL and DMAC2L and NSF and ATP5F1A and ATP5F1B and ATP5F1C and ATP5F1D and ATP5F1E and ATP5PB and ATP5MC3 and ATP5ME and ATP5PF and ATP5PO and ATP5MF) or (ATP5PD and ATP5MG and ATP5MGL and DMAC2L and NSF and ATP5F1A and ATP5F1B and ATP5F1C and ATP5F1D and ATP5F1E and ATP5PB and ATP5MC3 and ATP5ME and ATP5PF and ATP5PO and ATP5MF) or (ATP5PD and ATP5MG and ATP5MGL and DMAC2L and NSF and ATP5F1A and ATP5F1B and ATP5F1C and ATP5F1D and ATP5F1E and ATP5PB and ATP5MC3 and ATP5ME and ATP5PF and ATP5PO and ATP5MF) or (ATP5PD and ATP5MG and ATP5MGL and DMAC2L and NSF and ATP5F1A and ATP5F1B and ATP5F1C and ATP5F1D and ATP5F1E and ATP5PB and ATP5MC3 and ATP5ME and ATP5PF and ATP5PO and ATP5MF) or (ATP5PD and ATP5MG and ATP5MGL and DMAC2L and NSF and ATP5F1A and ATP5F1B and ATP5F1C and ATP5F1D and ATP5F1E and ATP5PB and ATP5MC3 and ATP5ME and ATP5PF and ATP5PO and ATP5MF) or (ATP5PD and ATP5MG and ATP5MGL and DMAC2L and NSF and ATP5F1A and ATP5F1B and ATP5F1C and ATP5F1D and ATP5F1E and ATP5PB and ATP5MC3 and ATP5ME and ATP5PF and ATP5PO and ATP5MF) or (ATP5PD and ATP5MG and ATP5MGL and DMAC2L and NSF and ATP5F1A and ATP5F1B and ATP5F1C and ATP5F1D and ATP5F1E and ATP5PB and ATP5MC3 and ATP5ME and ATP5PF and ATP5PO and ATP5MF) or (ATP5PD and ATP5MG and ATP5MGL and DMAC2L and NSF and ATP5F1A and ATP5F1B and ATP5F1C and ATP5F1D and ATP5F1E and ATP5PB and ATP5MC3 and ATP5ME and ATP5PF and ATP5PO and ATP5MF) or (ATP5PD and ATP5MG and ATP5MGL and DMAC2L and NSF and ATP5F1A and ATP5F1B and ATP5F1C and ATP5F1D and ATP5F1E and ATP5PB and ATP5MC3 and ATP5ME and ATP5PF and ATP5PO and ATP5MF) or (ATP5PD and ATP5MG and ATP5MGL and DMAC2L and NSF and ATP5F1A and ATP5F1B and ATP5F1C and ATP5F1D and ATP5F1E and ATP5PB and ATP5MC3 and ATP5ME and ATP5PF and ATP5PO and ATP5MF) or (ATP5PD and ATP5MG and ATP5MGL and DMAC2L and NSF and ATP5F1A and ATP5F1B and ATP5F1C and ATP5F1D and ATP5F1E and ATP5PB and ATP5MC3 and ATP5ME and ATP5PF and ATP5PO and ATP5MF) or (ATP5PD and ATP5MG and ATP5MGL and DMAC2L and NSF and ATP5F1A and ATP5F1B and ATP5F1C and ATP5F1D and ATP5F1E and ATP5PB and ATP5MC3 and ATP5ME and ATP5PF and ATP5PO and ATP5MF) or (ATP5PD and ATP5MG and ATP5MGL and DMAC2L and NSF and ATP5F1A and ATP5F1B and ATP5F1C and ATP5F1D and ATP5F1E and ATP5PB and ATP5MC3 and ATP5ME and ATP5PF and ATP5PO and ATP5MF) or (ATP5PD and ATP5MG and ATP5MGL and DMAC2L and NSF and ATP5F1A and ATP5F1B and ATP5F1C and ATP5F1D and ATP5F1E and ATP5PB and ATP5MC3 and ATP5ME and ATP5PF and ATP5PO and ATP5MF) or (ATP5PD and ATP5MG and ATP5MGL and DMAC2L and NSF and ATP5F1A and ATP5F1B and ATP5F1C and ATP5F1D and ATP5F1E and ATP5PB and ATP5MC3 and ATP5ME and ATP5PF and ATP5PO and ATP5MF) or (ATP5PD and ATP5MG and ATP5MGL and DMAC2L and NSF and ATP5F1A and ATP5F1B and ATP5F1C and ATP5F1D and ATP5F1E and ATP5PB and ATP5MC3 and ATP5ME and ATP5PF and ATP5PO and ATP5MF) or (ATP5PD and ATP5MG and ATP5MGL and DMAC2L and NSF and ATP5F1A and ATP5F1B and ATP5F1C and ATP5F1D and ATP5F1E and ATP5PB and ATP5MC3 and ATP5ME and ATP5PF and ATP5PO and ATP5MF) or (ATP5PD and ATP5MG and ATP5MGL and DMAC2L and NSF and ATP5F1A and ATP5F1B and ATP5F1C and ATP5F1D and ATP5F1E and ATP5PB and ATP5MC3 and ATP5ME and ATP5PF and ATP5PO and ATP5MF) or (ATP5PD and ATP5MG and ATP5MGL and DMAC2L and NSF and ATP5F1A and ATP5F1B and ATP5F1C and ATP5F1D and ATP5F1E and ATP5PB and ATP5MC3 and ATP5ME and ATP5PF and ATP5PO and ATP5MF) or (ATP5PD and ATP5MG and ATP5MGL and DMAC2L and NSF and ATP5F1A and ATP5F1B and ATP5F1C and ATP5F1D and ATP5F1E and ATP5PB and ATP5MC3 and ATP5ME and ATP5PF and ATP5PO and ATP5MF) or (ATP5PD and ATP5MG and ATP5MGL and DMAC2L and NSF and ATP5F1A and ATP5F1B and ATP5F1C and ATP5F1D and ATP5F1E and ATP5PB and ATP5MC3 and ATP5ME and ATP5PF and ATP5PO and ATP5MF) or (ATP5PD and ATP5MG and ATP5MGL and DMAC2L and NSF and ATP5F1A and ATP5F1B and ATP5F1C and ATP5F1D and ATP5F1E and ATP5PB and ATP5MC3 and ATP5ME and ATP5PF and ATP5PO and ATP5MF) or (ATP5PD and ATP5MG and ATP5MGL and DMAC2L and NSF and ATP5F1A and ATP5F1B and ATP5F1C and ATP5F1D and ATP5F1E and ATP5PB and ATP5MC3 and ATP5ME and ATP5PF and ATP5PO and ATP5MF) or (ATP5PD and ATP5MG and ATP5MGL and DMAC2L and NSF and ATP5F1A and ATP5F1B and ATP5F1C and ATP5F1D and ATP5F1E and ATP5PB and ATP5MC3 and ATP5ME and ATP5PF and ATP5PO and ATP5MF) or (ATP5PD and ATP5MG and ATP5MGL and DMAC2L and NSF and ATP5F1A and ATP5F1B and ATP5F1C and ATP5F1D and ATP5F1E and ATP5PB and ATP5MC3 and ATP5ME and ATP5PF and ATP5PO and ATP5MF) or (ATP5PD and ATP5MG and ATP5MGL and DMAC2L and NSF and ATP5F1A and ATP5F1B and ATP5F1C and ATP5F1D and ATP5F1E and ATP5PB and ATP5MC3 and ATP5ME and ATP5PF and ATP5PO and ATP5MF) or (ATP5PD and ATP5MG and ATP5MGL and DMAC2L and NSF and ATP5F1A and ATP5F1B and ATP5F1C and ATP5F1D and ATP5F1E and ATP5PB and ATP5MC3 and ATP5ME and ATP5PF and ATP5PO and ATP5MF) or (ATP5PD and ATP5MG and ATP5MGL and DMAC2L and NSF and ATP5F1A and ATP5F1B and ATP5F1C and ATP5F1D and ATP5F1E and ATP5PB and ATP5MC3 and ATP5ME and ATP5PF and ATP5PO and ATP5MF) or (ATP5PD and ATP5MG and ATP5MGL and DMAC2L and NSF and ATP5F1A and ATP5F1B and ATP5F1C and ATP5F1D and ATP5F1E and ATP5PB and ATP5MC3 and ATP5ME and ATP5PF and ATP5PO and ATP5MF) or (ATP5PD and ATP5MG and ATP5MGL and DMAC2L and NSF and ATP5F1A and ATP5F1B and ATP5F1C and ATP5F1D and ATP5F1E and ATP5PB and ATP5MC3 and ATP5ME and ATP5PF and ATP5PO and ATP5MF) or (ATP5PD and ATP5MG and ATP5MGL and DMAC2L and NSF and ATP5F1A and ATP5F1B and ATP5F1C and ATP5F1D and ATP5F1E and ATP5PB and ATP5MC3 and ATP5ME and ATP5PF and ATP5PO and ATP5MF) or (ATP5PD and ATP5MG and ATP5MGL and DMAC2L and NSF and ATP5F1A and ATP5F1B and ATP5F1C and ATP5F1D and ATP5F1E and ATP5PB and ATP5MC3 and ATP5ME and ATP5PF and ATP5PO and ATP5MF) or (ATP5PD and ATP5MG and ATP5MGL and DMAC2L and NSF and ATP5F1A and ATP5F1B and ATP5F1C and ATP5F1D and ATP5F1E and ATP5PB and ATP5MC3 and ATP5ME and ATP5PF and ATP5PO and ATP5MF) or (ATP5PD and ATP5MG and ATP5MGL and DMAC2L and NSF and ATP5F1A and ATP5F1B and ATP5F1C and ATP5F1D and ATP5F1E and ATP5PB and ATP5MC3 and ATP5ME and ATP5PF and ATP5PO and ATP5MF) or (ATP5PD and ATP5MG and ATP5MGL and DMAC2L and NSF and ATP5F1A and ATP5F1B and ATP5F1C and ATP5F1D and ATP5F1E and ATP5PB and ATP5MC3 and ATP5ME and ATP5PF and ATP5PO and ATP5MF) or (ATP5PD and ATP5MG and ATP5MGL and DMAC2L and NSF and ATP5F1A and ATP5F1B and ATP5F1C and ATP5F1D and ATP5F1E and ATP5PB and ATP5MC3 and ATP5ME and ATP5PF and ATP5PO and ATP5MF) or (ATP5PD and ATP5MG and ATP5MGL and DMAC2L and NSF and ATP5F1A and ATP5F1B and ATP5F1C and ATP5F1D and ATP5F1E and ATP5PB and ATP5MC3 and ATP5ME and ATP5PF and ATP5PO and ATP5MF) or (ATP5PD and ATP5MG and ATP5MGL and DMAC2L and NSF and ATP5F1A and ATP5F1B and ATP5F1C and ATP5F1D and ATP5F1E and ATP5PB and ATP5MC3 and ATP5ME and ATP5PF and ATP5PO and ATP5MF) or (ATP5PD and ATP5MG and ATP5MGL and DMAC2L and NSF and ATP5F1A and ATP5F1B and ATP5F1C and ATP5F1D and ATP5F1E and ATP5PB and ATP5MC3 and ATP5ME and ATP5PF and ATP5PO and ATP5MF) or (ATP5PD and ATP5MG and ATP5MGL and DMAC2L and NSF and ATP5F1A and ATP5F1B and ATP5F1C and ATP5F1D and ATP5F1E and ATP5PB and ATP5MC3 and ATP5ME and ATP5PF and ATP5PO and ATP5MF) or (ATP5PD and ATP5MG and ATP5MGL and DMAC2L and NSF and ATP5F1A and ATP5F1B and ATP5F1C and ATP5F1D and ATP5F1E and ATP5PB and ATP5MC3 and ATP5ME and ATP5PF and ATP5PO and ATP5MF) or (ATP5PD and ATP5MG and ATP5MGL and DMAC2L and NSF and ATP5F1A and ATP5F1B and ATP5F1C and ATP5F1D and ATP5F1E and ATP5PB and ATP5MC3 and ATP5ME and ATP5PF and ATP5PO and ATP5MF) or (ATP5PD and ATP5MG and ATP5MGL and DMAC2L and NSF and ATP5F1A and ATP5F1B and ATP5F1C and ATP5F1D and ATP5F1E and ATP5PB and ATP5MC3 and ATP5ME and ATP5PF and ATP5PO and ATP5MF) or (ATP5PD and ATP5MG and ATP5MGL and DMAC2L and NSF and ATP5F1A and ATP5F1B and ATP5F1C and ATP5F1D and ATP5F1E and ATP5PB and ATP5MC3 and ATP5ME and ATP5PF and ATP5PO and ATP5MF) or (ATP5PD and ATP5MG and ATP5MGL and DMAC2L and NSF and ATP5F1A and ATP5F1B and ATP5F1C and ATP5F1D and ATP5F1E and ATP5PB and ATP5MC3 and ATP5ME and ATP5PF and ATP5PO and ATP5MF) or (ATP5PD and ATP5MG and ATP5MGL and DMAC2L and NSF and ATP5F1A and ATP5F1B and ATP5F1C and ATP5F1D and ATP5F1E and ATP5PB and ATP5MC1 and ATP5ME and ATP5PF and ATP5PO and ATP5MF) or (ATP5PD and ATP5MG and ATP5MGL and DMAC2L and NSF and ATP5F1A and ATP5F1B and ATP5F1C and ATP5F1D and ATP5F1E and ATP5PB and ATP5MC1 and ATP5ME and ATP5PF and ATP5PO and ATP5MF) or (ATP5PD and ATP5MG and ATP5MGL and DMAC2L and NSF and ATP5F1A and ATP5F1B and ATP5F1C and ATP5F1D and ATP5F1E and ATP5PB and ATP5MC1 and ATP5ME and ATP5PF and ATP5PO and ATP5MF) or (ATP5PD and ATP5MG and ATP5MGL and DMAC2L and NSF and ATP5F1A and ATP5F1B and ATP5F1C and ATP5F1D and ATP5F1E and ATP5PB and ATP5MC1 and ATP5ME and ATP5PF and ATP5PO and ATP5MF) or (ATP5PD and ATP5MG and ATP5MGL and DMAC2L and NSF and ATP5F1A and ATP5F1B and ATP5F1C and ATP5F1D and ATP5F1E and ATP5PB and ATP5MC1 and ATP5ME and ATP5PF and ATP5PO and ATP5MF) or (ATP5PD and ATP5MG and ATP5MGL and DMAC2L and NSF and ATP5F1A and ATP5F1B and ATP5F1C and ATP5F1D and ATP5F1E and ATP5PB and ATP5MC1 and ATP5ME and ATP5PF and ATP5PO and ATP5MF) or (ATP5PD and ATP5MG and ATP5MGL and DMAC2L and NSF and ATP5F1A and ATP5F1B and ATP5F1C and ATP5F1D and ATP5F1E and ATP5PB and ATP5MC1 and ATP5ME and ATP5PF and ATP5PO and ATP5MF) or (ATP5PD and ATP5MG and ATP5MGL and DMAC2L and NSF and ATP5F1A and ATP5F1B and ATP5F1C and ATP5F1D and ATP5F1E and ATP5PB and ATP5MC1 and ATP5ME and ATP5PF and ATP5PO and ATP5MF) or (ATP5PD and ATP5MG and ATP5MGL and DMAC2L and NSF and ATP5F1A and ATP5F1B and ATP5F1C and ATP5F1D and ATP5F1E and ATP5PB and ATP5MC1 and ATP5ME and ATP5PF and ATP5PO and ATP5MF) or (ATP5PD and ATP5MG and ATP5MGL and DMAC2L and NSF and ATP5F1A and ATP5F1B and ATP5F1C and ATP5F1D and ATP5F1E and ATP5PB and ATP5MC1 and ATP5ME and ATP5PF and ATP5PO and ATP5MF) or (ATP5PD and ATP5MG and ATP5MGL and DMAC2L and NSF and ATP5F1A and ATP5F1B and ATP5F1C and ATP5F1D and ATP5F1E and ATP5PB and ATP5MC1 and ATP5ME and ATP5PF and ATP5PO and ATP5MF) or (ATP5PD and ATP5MG and ATP5MGL and DMAC2L and NSF and ATP5F1A and ATP5F1B and ATP5F1C and ATP5F1D and ATP5F1E and ATP5PB and ATP5MC1 and ATP5ME and ATP5PF and ATP5PO and ATP5MF) or (ATP5PD and ATP5MG and ATP5MGL and DMAC2L and NSF and ATP5F1A and ATP5F1B and ATP5F1C and ATP5F1D and ATP5F1E and ATP5PB and ATP5MC1 and ATP5ME and ATP5PF and ATP5PO and ATP5MF) or (ATP5PD and ATP5MG and ATP5MGL and DMAC2L and NSF and ATP5F1A and ATP5F1B and ATP5F1C and ATP5F1D and ATP5F1E and ATP5PB and ATP5MC1 and ATP5ME and ATP5PF and ATP5PO and ATP5MF) or (ATP5PD and ATP5MG and ATP5MGL and DMAC2L and NSF and ATP5F1A and ATP5F1B and ATP5F1C and ATP5F1D and ATP5F1E and ATP5PB and ATP5MC1 and ATP5ME and ATP5PF and ATP5PO and ATP5MF) or (ATP5PD and ATP5MG and ATP5MGL and DMAC2L and NSF and ATP5F1A and ATP5F1B and ATP5F1C and ATP5F1D and ATP5F1E and ATP5PB and ATP5MC1 and ATP5ME and ATP5PF and ATP5PO and ATP5MF) or (ATP5PD and ATP5MG and ATP5MGL and DMAC2L and NSF and ATP5F1A and ATP5F1B and ATP5F1C and ATP5F1D and ATP5F1E and ATP5PB and ATP5MC1 and ATP5ME and ATP5PF and ATP5PO and ATP5MF) or (ATP5PD and ATP5MG and ATP5MGL and DMAC2L and NSF and ATP5F1A and ATP5F1B and ATP5F1C and ATP5F1D and ATP5F1E and ATP5PB and ATP5MC1 and ATP5ME and ATP5PF and ATP5PO and ATP5MF) or (ATP5PD and ATP5MG and ATP5MGL and DMAC2L and NSF and ATP5F1A and ATP5F1B and ATP5F1C and ATP5F1D and ATP5F1E and ATP5PB and ATP5MC1 and ATP5ME and ATP5PF and ATP5PO and ATP5MF) or (ATP5PD and ATP5MG and ATP5MGL and DMAC2L and NSF and ATP5F1A and ATP5F1B and ATP5F1C and ATP5F1D and ATP5F1E and ATP5PB and ATP5MC1 and ATP5ME and ATP5PF and ATP5PO and ATP5MF) or (ATP5PD and ATP5MG and ATP5MGL and DMAC2L and NSF and ATP5F1A and ATP5F1B and ATP5F1C and ATP5F1D and ATP5F1E and ATP5PB and ATP5MC1 and ATP5ME and ATP5PF and ATP5PO and ATP5MF) or (ATP5PD and ATP5MG and ATP5MGL and DMAC2L and NSF and ATP5F1A and ATP5F1B and ATP5F1C and ATP5F1D and ATP5F1E and ATP5PB and ATP5MC1 and ATP5ME and ATP5PF and ATP5PO and ATP5MF) or (ATP5PD and ATP5MG and ATP5MGL and DMAC2L and NSF and ATP5F1A and ATP5F1B and ATP5F1C and ATP5F1D and ATP5F1E and ATP5PB and ATP5MC1 and ATP5ME and ATP5PF and ATP5PO and ATP5MF) or (ATP5PD and ATP5MG and ATP5MGL and DMAC2L and NSF and ATP5F1A and ATP5F1B and ATP5F1C and ATP5F1D and ATP5F1E and ATP5PB and ATP5MC1 and ATP5ME and ATP5PF and ATP5PO and ATP5MF) or (ATP5PD and ATP5MG and ATP5MGL and DMAC2L and NSF and ATP5F1A and ATP5F1B and ATP5F1C and ATP5F1D and ATP5F1E and ATP5PB and ATP5MC1 and ATP5ME and ATP5PF and ATP5PO and ATP5MF) or (ATP5PD and ATP5MG and ATP5MGL and DMAC2L and NSF and ATP5F1A and ATP5F1B and ATP5F1C and ATP5F1D and ATP5F1E and ATP5PB and ATP5MC1 and ATP5ME and ATP5PF and ATP5PO and ATP5MF) or (ATP5PD and ATP5MG and ATP5MGL and DMAC2L and NSF and ATP5F1A and ATP5F1B and ATP5F1C and ATP5F1D and ATP5F1E and ATP5PB and ATP5MC1 and ATP5ME and ATP5PF and ATP5PO and ATP5MF) or (ATP5PD and ATP5MG and ATP5MGL and DMAC2L and NSF and ATP5F1A and ATP5F1B and ATP5F1C and ATP5F1D and ATP5F1E and ATP5PB and ATP5MC1 and ATP5ME and ATP5PF and ATP5PO and ATP5MF) or (ATP5PD and ATP5MG and ATP5MGL and DMAC2L and NSF and ATP5F1A and ATP5F1B and ATP5F1C and ATP5F1D and ATP5F1E and ATP5PB and ATP5MC1 and ATP5ME and ATP5PF and ATP5PO and ATP5MF) or (ATP5PD and ATP5MG and ATP5MGL and DMAC2L and NSF and ATP5F1A and ATP5F1B and ATP5F1C and ATP5F1D and ATP5F1E and ATP5PB and ATP5MC1 and ATP5ME and ATP5PF and ATP5PO and ATP5MF) or (ATP5PD and ATP5MG and ATP5MGL and DMAC2L and NSF and ATP5F1A and ATP5F1B and ATP5F1C and ATP5F1D and ATP5F1E and ATP5PB and ATP5MC2 and ATP5ME and ATP5PF and ATP5PO and ATP5MF) or (ATP5PD and ATP5MG and ATP5MGL and DMAC2L and NSF and ATP5F1A and ATP5F1B and ATP5F1C and ATP5F1D and ATP5F1E and ATP5PB and ATP5MC2 and ATP5ME and ATP5PF and ATP5PO and ATP5MF) or (ATP5PD and ATP5MG and ATP5MGL and DMAC2L and NSF and ATP5F1A and ATP5F1B and ATP5F1C and ATP5F1D and ATP5F1E and ATP5PB and ATP5MC2 and ATP5ME and ATP5PF and ATP5PO and ATP5MF) or (ATP5PD and ATP5MG and ATP5MGL and DMAC2L and NSF and ATP5F1A and ATP5F1B and ATP5F1C and ATP5F1D and ATP5F1E and ATP5PB and ATP5MC2 and ATP5ME and

Subsystem: Oxidative Phosphorylation